Citric Acid Cycle in Acetivibrio ethanolgignens ACET 33324
Subsystem of EMBL GEMs Acetivibrio ethanolgignens ACET 33324, a genome-scale metabolic model of Acetivibrio ethanolgignens ACET 33324. It holds 6 reactions and 7 genes.
The model file names no subsystems; reactions are grouped by the subsystem or pathway that their identifiers have in BiGG, VMH, KEGG or MetaCyc, so a group may be only a fragment of its pathway.

reaction | equation | compartment | EC | gene rule | PMID
FUM: Fumarase | Fumarate + H2O <-> L-Malate | cytosol | 4.2.1.2 | WP_058352943.1 and WP_058352944.1 | -
ACONT: Aconitase | Citrate <-> Isocitrate | cytosol | 4.2.1.3 | WP_058354156.1 | -
ACONTb: Aconitase (half-reaction B, Isocitrate hydro-lyase) | Cis-Aconitate + H2O <-> Isocitrate | cytosol | 4.2.1.3 | WP_058354156.1 | -
ACONTa: Aconitase (half-reaction A, Citrate hydro-lyase) | Citrate <-> Cis-Aconitate + H2O | cytosol | 4.2.1.3 | WP_058354156.1 | -
CITL: Citrate lyase | Citrate -> Acetate + Oxaloacetate | cytosol | 4.1.3.6 | WP_058353480.1 and WP_058353481.1 and WP_058353482.1 | -
CS: Citrate synthase | Acetyl-CoA + H2O + Oxaloacetate -> Citrate + Coenzyme A + H+ | cytosol | 2.3.3.3 | WP_058351213.1 | -